A KEGG organism pathway
Organism: Burkholderia pseudomallei 668 (Prokaryotes > Bacteria > Betaproteobacteria > Burkholderia)
Genes are placed on KEGG's reference pathway by orthology. The organism may not use every step.

Reactions
* N-Acylsphingosine => Glucosylceramide. UDP-glucose + N-Acylsphingosine <=> UDP + Glucosylceramide (R01497, EC 2.4.1.80). Catalysed by ceramide glucosyltransferase: BURPS668_2738, BURPS668_0294.
* Sphingosine 1-phosphate => Ethanolamine phosphate. Sphingosine 1-phosphate <=> Ethanolamine phosphate + Hexadecenal (R06516, EC 4.1.2.27). Catalysed by sphinganine-1-phosphate aldolase: BURPS668_A2918, BURPS668_A2912.
* Sphinganine 1-phosphate => Ethanolamine phosphate. Sphinganine 1-phosphate <=> Ethanolamine phosphate + Hexadecanal (R02464, EC 4.1.2.27). Catalysed by sphinganine-1-phosphate aldolase: BURPS668_A2918, BURPS668_A2912.
* Gangliotriaosylceramide-II3 sulfate => Lactosylceramide sulfate. Gangliotriaosylceramide-II3 sulfate + H2O <=> Lactosylceramide sulfate + N-Acetyl-D-galactosamine (R12963, EC 3.2.1.52). Catalysed by hexosaminidase: BURPS668_0540.
* Globoside => alpha-D-Galactosyl-(1->4)-beta-D-galactosyl-(1->4)-beta-D-glucosyl-(1<->1)-ceramide. alpha-D-Galactosyl-(1->4)-beta-D-galactosyl-(1->4)-beta-D-glucosyl-(1<->1)-ceramide + N-Acetyl-D-galactosamine <=> Globoside + H2O (R04184, EC 3.2.1.52). Catalysed by hexosaminidase: BURPS668_0540.
* N-Acetyl-D-galactosaminyl-(N-acetylneuraminyl)-D-galactosyl-D-glucosylceramide => GM3. N-Acetyl-D-galactosaminyl-(N-acetylneuraminyl)-D-galactosyl-D-glucosylceramide + H2O <=> GM3 + N-Acetyl-D-galactosamine (R04586, EC 3.2.1.52). Catalysed by hexosaminidase: BURPS668_0540.
* GA2 => Lactosylceramide. GA2 + H2O <=> Lactosylceramide + N-Acetyl-D-galactosamine (R03492, EC 3.2.1.52). Catalysed by hexosaminidase: BURPS668_0540.

Name of this pathway: Sphingolipid metabolism - Burkholderia pseudomallei 668
KEGG pathway bpd00600
Class: Metabolism > Lipid metabolism
